Pelotomaculum_0 (cgj-tang/MAMBO_MCMC_run): Glyoxylate and dicarboxylate metabolism
Organism: Pelotomaculum thermopropionicum SI
8 reactions and 13 genes.
The model file names no subsystems; reactions are grouped by the subsystem or pathway that their identifiers have in BiGG, VMH, KEGG or MetaCyc, so a group may be only a fragment of its pathway.

1. (3R)-3-Hydroxybutanoyl-CoA hydro-lyase, EC 4.2.1.55
   (R)-3-Hydroxybutanoyl-CoA <=> H2O + Crotonyl-CoA  (cytosol_0)
   Genes: fig|370438.4.peg.574

2. R tartrate hydro lyase oxaloacetate forming, EC 4.2.1.32
   Tartrate => H2O + Oxaloacetate  (cytosol_0)
   Genes: (fig|370438.4.peg.1527) or (fig|370438.4.peg.1526)

3. rxn03440, EC 4.2.1.148
   L-erythro-3-Methylmalyl-CoA <=> H2O + Mesaconyl-CoA  (cytosol_0)
   Genes: fig|370438.4.peg.897

4. Oxalate:CoA ligase (AMP-forming), EC 6.2.1.8
   ATP + CoA + Oxalate <=> PPi + AMP + Oxalyl-CoA  (cytosol_0)
   Genes: fig|370438.4.peg.1477

5. glycine synthase, EC 1.4.4.2, 1.8.1.4, 2.1.2.10
   NAD + Glycine + Tetrahydrofolate <=> NADH + CO2 + NH3 + 5-10-Methylenetetrahydrofolate  (cytosol_0)
   Genes: fig|370438.4.peg.2864

6. Glycolate oxygen 2 oxidoreductase, EC 1.1.3.15
   O2 + Glycolate => H2O2 + Glyoxalate  (cytosol_0)
   Genes: (fig|370438.4.peg.2505) and ((fig|370438.4.peg.2504) or (fig|370438.4.peg.2112))

7. L-Glutamate:ferredoxin oxidoreductase (transaminating), EC 1.4.7.1
   2 L-Glutamate + 2 Oxidizedferredoxin <=> 2-Oxoglutarate + L-Glutamine + 2 H+ + 2 Reducedferredoxin  (cytosol_0)
   Genes: fig|370438.4.peg.1064

8. Formate:NAD+ oxidoreductase, EC 1.17.1.9, 1.2.1.2
   NAD + Formate => NADH + CO2  (cytosol_0)
   Genes: (fig|370438.4.peg.1925) or (fig|370438.4.peg.3035) or (fig|370438.4.peg.2937)